1249655.3 (emmamglass/PATHGENN): Nitrogen metabolism
Organism: Ehrlichia chaffeensis str. Saint Vincent
7 reactions and 7 genes.
The model file names no subsystems; reactions are grouped by the subsystem or pathway that their identifiers have in BiGG, VMH, KEGG or MetaCyc, so a group may be only a fragment of its pathway.
The model names genes by KEGG entries, such as echa:ECHHL_0438. These are probably homologs, not this organism's own genes.

1. ATP:carbamate phosphotransferase (rxn01016_c), EC 2.7.2.2
   Carbamate + ATP <-> ADP + Carbamoylphosphate  (cytosol)
   Genes: echa:ECHHL_0438 or ech:ECH_0378 or haxi:HAALTHF_04080n

2. ethylnitronate:oxygen 2-oxidoreductase (nitrite-forming) (rxn14250_c), EC 1.13.12.16
   Ethylnitronate + O2 + H+ + FMNH2 <-> H2O + FMN + Acetaldehyde + Nitrite  (cytosol)
   Genes: ech:ECH_0237

3. ammonia:ferricytochrome-c oxidoreductase (rxn03978_c), EC 1.7.2.2
   6 Cytochrome c3+ + 2 H2O + NH3 <-> Nitrite + 6 Cytochrome c2+ + 7 H+  (cytosol)
   Genes: pdag:4362423_01339

4. Nitrite Reductase (No-Forming) (rxn35316_c), EC 1.7.2.1
   H+ + Nitrite + Cytochrome c2+ <-> NO + H2O + Cytochrome c3+  (cytosol)
   Genes: oca:OCAR_7249

5. Nitric-Oxide:Oxidized Azurin Oxidoreductase (rxn05890_c), EC 1.7.2.1
   Oxidized azurin + H2O + NO <-> Reduced azurin + H+ + Nitrite  (cytosol)
   Genes: oca:OCAR_7249

6. ammonium-hydroxide:NADP+ oxidoreductase (rxn14028_c), EC 1.7.1.4
   3 NADH + 4 H+ + Nitrite -> NH4OH + H2O + 3 NAD  (cytosol)
   Genes: aprs:BI364_15200

7. reduced ferredoxin:dinitrogen oxidoreductase (ATP-hydrolysing) (rxn06874_c), EC 1.18.6.1
   N2 + 16 H2O + 16 ATP + 8 Reducedferredoxin <-> 16 ADP + 16 Phosphate + 2 NH3 + 6 H+ + 8 Oxidizedferredoxin + H2  (cytosol)

Genes: pdag:4362423_01339, oca:OCAR_7249, aprs:BI364_15200, echa:ECHHL_0438, ech:ECH_0378, haxi:HAALTHF_04080n, ech:ECH_0237